Microbial metabolism in diverse environments - Nitrobacter sp. CN101
KEGG pathway nitr01120
Organism: Nitrobacter sp. CN101
Derived from the reference map by orthology, which does not show that the pathway is active here.
Only part of this genome's gene assignments is listed here.
Class: Pathway map

Pentose phosphate pathway, oxidative phase, glucose-6P => ribulose-5P (module M00006, partly present)
1. beta-D-Glucose 6-phosphate <=> D-Glucono-1,5-lactone 6-phosphate. Reaction R02736 or R10907.
2. D-Glucono-1,5-lactone 6-phosphate <=> 6-Phospho-D-gluconate. Reaction R02035.
3. 6-Phospho-D-gluconate <=> D-Ribulose 5-phosphate. 6-Phospho-D-gluconate + NADP+ <=> D-Ribulose 5-phosphate + CO2 + NADPH + H+ (R01528, EC 1.1.1.44). Catalysed by 6-phosphogluconate dehydrogenase: gnd (NvuCN101_11800). Alternatively: 6-Phospho-D-gluconate + NAD+ <=> D-Ribulose 5-phosphate + CO2 + NADH + H+ (R10221, EC 1.1.1.343). Catalysed by 6-phosphogluconate dehydrogenase: gnd.

Further reactions
  Acetyl-CoA <=> Malonyl-CoA. ATP + Acetyl-CoA + HCO3- <=> ADP + Orthophosphate + Malonyl-CoA (R00742, EC 6.4.1.2). Catalysed by acetyl-CoA carboxylase carboxyl transferase subunit beta: accD (NvuCN101_01920).
  (R)-Methylmalonyl-CoA <=> Succinyl-CoA (R00833, EC 5.4.99.2). Catalysed by methylmalonyl-CoA mutase: scpA (NvuCN101_19970).
  Fumarate <=> (S)-Malate. (S)-Malate <=> Fumarate + H2O (R01082, EC 4.2.1.2). Catalysed by fumarate hydratase, class II: fumC (NvuCN101_15810).
  Succinate <=> Succinyl-CoA. ATP + Succinate + CoA <=> ADP + Orthophosphate + Succinyl-CoA (R00405, EC 6.2.1.5). Catalysed by succinyl-CoA synthetase alpha subunit: sucD (NvuCN101_05760); succinyl-CoA synthetase beta subunit: sucC (NvuCN101_05770).
  2-(1,2-Epoxy-1,2-dihydrophenyl)acetyl-CoA <=> 2-Oxepin-2(3H)-ylideneacetyl-CoA (R09837, EC 5.3.3.18). Catalysed by 2-(1,2-epoxy-1,2-dihydrophenyl)acetyl-CoA isomerase: paaG (NvuCN101_43380).
  3-Oxo-5,6-dehydrosuberyl-CoA <=> 5-Carboxy-2-pentenoyl-CoA. 3-Oxo-5,6-dehydrosuberyl-CoA + CoA <=> 5-Carboxy-2-pentenoyl-CoA + Acetyl-CoA (R09839, EC 2.3.1.223). Catalysed by 2-(1,2-epoxy-1,2-dihydrophenyl)acetyl-CoA isomerase: paaG.
  Acetate <=> Acetyl-CoA. ATP + Acetate + CoA <=> AMP + Diphosphate + Acetyl-CoA (R00235, EC 6.2.1.1). Catalysed by acetyl-CoA synthetase: acs (NvuCN101_05920).
  2-Oxo-2,3-dihydrofuran-5-acetate <=> 3-Oxoadipate. 2-Oxo-2,3-dihydrofuran-5-acetate + H2O <=> 3-Oxoadipate (R02991, EC 3.1.1.24). Catalysed by 3-oxoadipate enol-lactonase: pcaD (NvuCN101_20320).
  Pyruvate <=> Phosphoenolpyruvate. ATP + Pyruvate <=> ADP + Phosphoenolpyruvate (R00200, EC 2.7.1.40). Catalysed by pyruvate kinase: pyk (NvuCN101_35650).
  Pyruvate <=> Acetyl-CoA. Pyruvate + CoA + NAD+ <=> Acetyl-CoA + CO2 + NADH + H+ (R00209, EC 1.2.1.104). Catalysed by pyruvate dehydrogenase E1 component subunit beta: NvuCN101_23830; dihydrolipoyl dehydrogenase: lpdA_1 (NvuCN101_05720), lpdA_2 (NvuCN101_23870).
  2-Oxoglutarate <=> Succinyl-CoA. 2-Oxoglutarate + CoA + NAD+ <=> Succinyl-CoA + CO2 + NADH + H+ (R08549, EC 1.2.1.105). Catalysed by dihydrolipoyl dehydrogenase: lpdA_1, lpdA_2.
  L-Glutamate <=> L-Glutamyl-tRNA(Glu). tRNA(Glu) + L-Glutamate + ATP <=> L-Glutamyl-tRNA(Glu) + Diphosphate + AMP (R05578, EC 6.1.1.17). Catalysed by glutamyl-tRNA synthetase: gltX (NvuCN101_23460).
  4-Maleylacetoacetate <=> 4-Fumarylacetoacetate (R03181, EC 5.2.1.2). Catalysed by maleylacetoacetate isomerase: maiA (NvuCN101_37540).
  O-Phospho-L-serine <=> L-Serine. O-Phospho-L-serine + H2O <=> L-Serine + Orthophosphate (R00582, EC 3.1.3.3). Catalysed by phosphoserine phosphatase: serB (NvuCN101_15890).
  D-Glucose 1-phosphate <=> alpha-D-Glucose 6-phosphate (R00959, EC 5.4.2.2). Catalysed by phosphoglucomutase: pgm (NvuCN101_17950).
  LL-2,6-Diaminoheptanedioate <=> meso-2,6-Diaminoheptanedioate (R02735, EC 5.1.1.7). Catalysed by diaminopimelate epimerase: dapF (NvuCN101_10340).
  2,3,4,5-Tetrahydrodipicolinate <=> (2S,4S)-4-Hydroxy-2,3,4,5-tetrahydrodipicolinate. 2,3,4,5-Tetrahydrodipicolinate + NAD+ + H2O <=> (2S,4S)-4-Hydroxy-2,3,4,5-tetrahydrodipicolinate + NADH + H+ (R04198, EC 1.17.1.8). Catalysed by 4-hydroxy-tetrahydrodipicolinate reductase: dapB (NvuCN101_02880).
  2,3,4,5-Tetrahydrodipicolinate <=> (2S,4S)-4-Hydroxy-2,3,4,5-tetrahydrodipicolinate. 2,3,4,5-Tetrahydrodipicolinate + NADP+ + H2O <=> (2S,4S)-4-Hydroxy-2,3,4,5-tetrahydrodipicolinate + NADPH + H+ (R04199, EC 1.17.1.8). Catalysed by 4-hydroxy-tetrahydrodipicolinate reductase: dapB.
  2,3,4,5-Tetrahydrodipicolinate <=> N-Succinyl-2-L-amino-6-oxoheptanedioate. Succinyl-CoA + 2,3,4,5-Tetrahydrodipicolinate + H2O <=> CoA + N-Succinyl-2-L-amino-6-oxoheptanedioate (R04365, EC 2.3.1.117). Catalysed by 2,3,4,5-tetrahydropyridine-2,6-dicarboxylate N-succinyltransferase: dapD (NvuCN101_42540).
